Reactions with no subsystem in Streptococcus pneumoniae GA08825
Subsystem of AGORA2 Streptococcus pneumoniae GA08825, a genome-scale metabolic model of Streptococcus pneumoniae GA08825, version 2.01. It holds 4 reactions and 5 genes.

1. ATP synthase (four protons for one ATP), EC 3.6.3.14
   ADP [cytosol] + 4 H+ [extracellular space] + phosphate [cytosol] => ATP [cytosol] + H2O [cytosol] + 3 H+ [cytosol]
   Genes: CN82_RS09795 and CN82_RS09800 and unknown genes and CN82_RS09790 and unknown genes and CN82_RS09785 and CN82_RS09780
   MetaNetX MNXR81785

2. Trimethylamine N-oxide reductase (menaquinol 8), EC 1.6.6.9
   H+ + Menaquinol 8 + Trimethylamine N-oxide => H2O + Menaquinone 8 + trimethylamine  (cytosol)
   MetaNetX MNXR26708

3. bio1
   0.0079397 10-Formyltetrahydrofolate + 0.0079397 2-Demethylmenaquinone 8 + 0.0079397 5-Methyltetrahydrofolate + 0.0079397 acyl carrier protein + 0.0018061 Peptidoglycan polymer (n subunits) + 0.0079397 Adenosylcobalamin + 0.0018061 Anteisoheptadecanoyllipoteichoic acid (n=24), linked, unsubstituted + 0.0018061 Anteisoheptadecanoyllipoteichoic acid (n=24), linked, N-acetyl-D-glucosamine + 0.0018061 Anteisoheptadecanoyllipoteichoic acid (n=24), linked, D-alanine substituted + 0.0018061 Anteisoheptadecanoyllipoteichoic acid (n=24), linked, glucose substituted + 0.26756 L-alanine + 0.0079397 S-Adenosyl-L-methionine + 0.1934 L-arginine + 0.14833 L-asparagine + 0.14833 L-aspartate + 41.2914 ATP + 0.0079397 calcium(2+) + 0.0079397 Chloride + 0.0085871 cardiolipin (tetraoctadecanoyl, n-C18:0) + 0.0085871 cardiolipin (14-methyl-hexadecanoyl, anteiso-C17) + 0.0085871 cardiolipin (15-methyl-hexadecanoyl, iso-C17) + 0.0079397 CoA + 0.0079397 Co2+ + 0.026124 CTP + 0.0079397 Cu2+ + 0.056954 L-cysteine + 0.016179 dATP + 0.010697 dCTP + 0.010697 dGTP + DNA replication + 0.016179 dTTP + 0.0079397 FAD + 0.0079397 Fe2+ + 0.0079397 Fe3+ + 0.261 L-glutamine + 0.261 L-glutamate + 0.40933 Glycine + 0.0018061 glycerol teichoic acid (n=45), linked, unsubstituted + 0.0018061 glycerol teichoic acid (n=45), linked, D-ala substituted + 0.0018061 glycerol teichoic acid (n=45), linked, glucose substituted + 0.0079397 Reduced glutathione + 0.042403 GTP + 41.257 H+ + 0.081948 L-histidine + 0.0018061 Isoheptadecanoyllipoteichoic acid (n=24), linked, unsubstituted + 0.0018061 Isoheptadecanoyllipoteichoic acid (n=24), linked, N-acetyl-D-glucosamine + 0.0018061 Isoheptadecanoyllipoteichoic acid (n=24), linked, D-alanine substituted + 0.0018061 Isoheptadecanoyllipoteichoic acid (n=24), linked, glucose substituted + 0.27043 L-isoleucine + 0.0079397 potassium + 0.34746 L-leucine + 0.3237 L-lysine + 0.1135 L-methionine + 0.0079397 magnesium + 0.0079397 Mn2+ + 0.0079397 Menaquinone 8 + 0.0079397 NAD+ + 0.0079397 NADP+ + 0.0085871 phosphatidylethanolamine (dioctadecanoyl, n-C18:0) + 0.0085871 Phosphatidylethanolamine (14-methyl-hexadecanoyl, anteiso-C17) + 0.0085871 Phosphatidylethanolamine (15-methyl-hexadecanoyl, iso-C17) + 0.0085871 Phosphatidylglycerol (dioctadecanoyl, n-C18:0) + 0.0085871 Phosphatidylglycerol (14-methyl-hexadecanoyl, anteiso-C17) + 0.0085871 Phosphatidylglycerol (15-methyl-hexadecanoyl, iso-C17) + 0.17619 L-phenylalanine + 0.0079397 Protoheme + 0.16103 L-proline + Protein biosynthesis + 0.0079397 Putrescine + 0.0079397 Pyridoxal 5-phosphate + 0.0079397 Ubiquinone-8 + 0.0079397 Riboflavin + RNA transcription + 0.21675 L-serine + 0.0079397 Siroheme + 0.0079397 sulfate + 0.0079397 Spermidine + 0.0018061 Stearoyllipoteichoic acid (n=24), linked, unsubstituted + 0.0018061 Stearoyllipoteichoic acid (n=24), linked, N-acetyl-D-glucosamine + 0.0018061 Stearoyllipoteichoic acid (n=24), linked, D-alanine substituted + 0.0018061 Stearoyllipoteichoic acid (n=24), linked, glucose substituted + 0.0018061 minor teichoic acid (acetylgalactosamine glucose phosphate, n=30) + 0.0079397 5,6,7,8-Tetrahydrofolate + 0.0079397 Thiamine diphosphate + 0.18684 L-threonine + 0.054496 L-tryptophan + 0.11104 L-tyrosine + 0.0018061 Undecaprenyl diphosphate + 0.028225 UTP + 0.30772 L-valine + 0.0079397 Zinc => 0.0072242 Peptidoglycan polymer (n-1 subunits) + 41.257 ADP + 0.0079397 apoprotein + Produced biomass + 0.0079397 Cobinamide + 0.0079397 5,6-Dimethylbenzimidazole + 45.354 H2O + 41.2491 phosphate + 0.1849 Diphosphate  (cytosol)

4. Trimethylamine N-oxide reductase (demethylmenaquinol 8), EC 1.6.6.9
   2-Demethylmenaquinol 8 + H+ + Trimethylamine N-oxide => 2-Demethylmenaquinone 8 + H2O + trimethylamine  (cytosol)
   MetaNetX MNXR26771

Genes: CN82_RS09795, CN82_RS09800, CN82_RS09790, CN82_RS09785, CN82_RS09780